One subsystem of EMBL GEMs Photobacterium damselae subsp damselae KC Na 1, a genome-scale metabolic model of Photobacterium damselae subsp damselae KC Na 1: 7 reactions and 3 genes.
The model file names no subsystems; reactions are grouped by the subsystem or pathway that their identifiers have in BiGG, VMH, KEGG or MetaCyc, so a group may be only a fragment of its pathway.

1. 4 hydroxyphenylacetate 3 monooxygenase FADH2, EC 1.14.14.9
   FADH2 + O2 + 4-Hydroxyphenylacetate => FAD + H2O + 3-4-Dihydroxyphenylacetate  (cytosol)
   Genes: WP_086368121.1

2. 3 4 dihydroxyphenylacetate 2 3 dioxygenase, EC 1.13.11.15
   O2 + 3-4-Dihydroxyphenylacetate => H+ + 2-Hydroxy-5-carboxymethylmuconate-Semialdehyde  (cytosol)

3. 4 carboxy 2 hydroxymuconate 6 semialdehyde dehydrogenase, EC 1.2.1.60
   H2O + NAD+ + 2-Hydroxy-5-carboxymethylmuconate-Semialdehyde => 2 H+ + NADH + 5-Carboxymethyl-2-hydroxymuconate  (cytosol)

4. 5 carboxymethyl 2 hydroxymuconate delta isomerase, EC 5.3.3.10
   5-Carboxymethyl-2-hydroxymuconate => 5-Carboxy-2-oxohept-3-enedioate  (cytosol)

5. 5 carboxy 2 oxohept 3 enedioate decarboxylation
   H+ + 5-Carboxy-2-oxohept-3-enedioate => CO2 + 2-Hydroxyhepta-2-4-dienedioate  (cytosol)

6. 2hh24dd hydratase
   H2O + 2-Hydroxyhepta-2-4-dienedioate => 4-Hydroxy-2-ketopimelate  (cytosol)
   Genes: WP_086368172.1

7. 4h2kpi Lyase, EC 4.1.2.52
   4-Hydroxy-2-ketopimelate => Pyruvate + Succinic semialdehyde  (cytosol)
   Genes: WP_086368174.1

Genes: WP_086368172.1, WP_086368174.1, WP_086368121.1

Subsystem: 4 hydroxyphenylacetate catabolism